Starch metabolism in Thermotoga maritima MSB8
Subsystem of Thermotoga_maritima_MSB8_GCF_000008545.1 (wupeng1998/PEAR), a genome-scale metabolic model of Thermotoga maritima MSB8. It holds 3 reactions and 2 genes.
The model file names no subsystems; reactions are grouped by the subsystem or pathway that their identifiers have in BiGG, VMH, KEGG or MetaCyc, so a group may be only a fragment of its pathway.

1. Amylose hydrolysis by alpha-1,4-amylase (AMYLe)
   Amylose (n=300 repeat units, alpha-1,4-glc) + 199 H2O → 100 D-Glucose + 100 Maltose  (extracellular space)
   Genes: WP_004082384.1

2. Starch hydrolysis by alpha-1,4-amylase and alpha-1,6 pullulanase (AMYe)
   499 H2O + Starch n=1200 repeat units (300 repeat units amylose, 900 repeat units amylopectin, corresponds to potatoe starch) → 100 D-Glucose + 100 Maltose + 300 Maltotriose  (extracellular space)
   Genes: WP_004082384.1 or WP_004082389.1

3. Pullulane hydrolysis by alpha-1,6 pullulanase and ? (PULLe)
   400 Maltotriose → 399 H2O + Pullulan (n=1200 repeat units, alpha-1,4 and alph-1,6 bounds)  (extracellular space)
   Genes: WP_004082389.1